Valine, leucine and isoleucine degradation in Lactiplantibacillus plantarum
Subsystem of Lactobacillus plantarum strain NRCC1 (Tjmoutinho/Lactobacillus), a genome-scale metabolic model of Lactiplantibacillus plantarum. It holds 3 reactions and 1 gene.
The model file names no subsystems; reactions are grouped by the subsystem or pathway that their identifiers have in BiGG, VMH, KEGG or MetaCyc, so a group may be only a fragment of its pathway.

- 2-Oxoglutarate + L-Isoleucine <-> L-Glutamate + 3MOP in the cytosol. L-Isoleucine:2-oxoglutarate aminotransferase (EC 2.6.1.42), encoded by 1590_._263_._peg_._1977.
- 2-Oxoglutarate + L-Valine <-> L-Glutamate + 3-Methyl-2-oxobutanoate in the cytosol. L-Valine:2-oxoglutarate aminotransferase (EC 2.6.1.42, 2.6.1.6), encoded by 1590_._263_._peg_._1977.
- 2-Oxoglutarate + L-Leucine <-> L-Glutamate + 4MOP in the cytosol. L-Leucine:2-oxoglutarate aminotransferase (EC 2.6.1.42, 2.6.1.6, 2.6.1.67), encoded by 1590_._263_._peg_._1977.